Murein Recycling in an organism or community that the file does not name
Subsystem of SRR9206022.asm1 (Gibbons-Lab/2021_microbiome_course_data), a genome-scale metabolic model of an organism or community that the file does not name. It holds 35 reactions and 17 genes.
The model file names no subsystems; reactions are grouped by the subsystem or pathway that their identifiers have in BiGG, VMH, KEGG or MetaCyc, so a group may be only a fragment of its pathway.

1. D-alanine-D-alanine dipeptidase (ALAALAD), EC 3.4.13.22
   D-Alanyl-D-alanine + H2O -> 2 D-Alanine  (cytosol)
   Genes: k141_815_78

2. L-alanyl-gamma-L-glutamate peptidase (LALGP), EC 3.4.13.18
   L-alanine-L-glutamate + H2O -> L-Alanine + L-Glutamate  (cytosol)
   Genes: k141_351_41 or k141_930_244

3. Murein D,D-endopeptidase (murein3px4p) (periplasm) (MDDEP2pp)
   H2O + Two disacharide linked murein units, tripeptide crosslinked tetrapeptide (A2pm->D-ala) (middle of chain) -> Two linked disacharide tetrapeptide and tripeptide murein units (uncrosslinked, middle of chain)  (periplasm)
   Genes: k141_29_25 or k141_351_8 or k141_996_17

4. Murein lytic transglycosylase (murein4p3p) (periplasm) (MLTGY2pp)
   Two linked disacharide tetrapeptide and tripeptide murein units (uncrosslinked, middle of chain) -> N-Acetyl-D-glucosamine(anhydrous)N-Acetylmuramyl-tripeptide + N-Acetyl-D-glucosamine(anhydrous)N-Acetylmuramyl-tetrapeptide  (periplasm)
   Genes: k141_1042_60 or k141_335_38 or k141_351_11

5. N-Acetyl-D-glucosamine(anhydrous)N-Acetylmuramyl-tripeptide amidase (periplasm) (AGM3PApp)
   N-Acetyl-D-glucosamine(anhydrous)N-Acetylmuramyl-tripeptide + H2O -> L-alanine-D-glutamate-meso-2,6-diaminoheptanedioate + N-Acetyl-D-glucosamine(anhydrous)N-Acetylmuramic acid  (periplasm)
   Genes: k141_398_205

6. Tripeptide (LalaDgluMdap) transport via ABC system (periplasm) (3PEPTabcpp)
   L-alanine-D-glutamate-meso-2,6-diaminoheptanedioate [periplasm] + ATP [cytosol] + H2O [cytosol] -> L-alanine-D-glutamate-meso-2,6-diaminoheptanedioate [cytosol] + ADP [cytosol] + H+ [cytosol] + Phosphate [cytosol]

7. UDP-N-acetylmuramate:L-alanyl-gamma-D-glutamyl-meso-diaminopimelate ligase (UM3PL)
   L-alanine-D-glutamate-meso-2,6-diaminoheptanedioate + ATP + UDP-N-acetylmuramate -> ADP + H+ + Phosphate + UDP-N-acetylmuramoyl-L-alanyl-D-gamma-glutamyl-meso-2,6-diaminopimelate  (cytosol)
   Genes: k141_865_78

8. GlcNAc-anhMurNAc transport in via proton symport (periplasm) (AGMt2pp)
   N-Acetyl-D-glucosamine(anhydrous)N-Acetylmuramic acid [periplasm] + H+ [periplasm] -> N-Acetyl-D-glucosamine(anhydrous)N-Acetylmuramic acid [cytosol] + H+ [cytosol]
   Genes: k141_815_5

9. N-Acetyl-D-glucosamine(anhydrous)N-Acetylmuramyl beta -1,4-N-acetylglucosaminidase (AGMH)
   N-Acetyl-D-glucosamine(anhydrous)N-Acetylmuramic acid + H2O -> N-Acetyl-D-glucosamine + 1,6-anhydrous-N-Acetylmuramate  (cytosol)
   Genes: k141_317_31

10. N-acetylglucosamine kinase (ACGAMK), EC 2.7.1.59
   N-Acetyl-D-glucosamine + ATP -> N-Acetyl-D-glucosamine 6-phosphate + ADP + H+  (cytosol)
   Genes: k141_356_14

11. 1,6-anhydrous-N-Acetylmuramate kinase (ANHMK)
   1,6-anhydrous-N-Acetylmuramate + ATP + H2O -> N-acetylmuramate 6-phosphate + ADP + H+  (cytosol)

12. GlcNAc-anhMurNAc tripeptide transport in via proton symport (periplasm) (AGM3Pt2pp)
   N-Acetyl-D-glucosamine(anhydrous)N-Acetylmuramyl-tripeptide [periplasm] + H+ [periplasm] -> N-Acetyl-D-glucosamine(anhydrous)N-Acetylmuramyl-tripeptide [cytosol] + H+ [cytosol]
   Genes: k141_815_5

13. N-Acetyl-D-glucosamine(anhydrous)N-Acetylmuramyl-tripeptide amidase (AGM3PA)
   N-Acetyl-D-glucosamine(anhydrous)N-Acetylmuramyl-tripeptide + H2O -> L-alanine-D-glutamate-meso-2,6-diaminoheptanedioate + N-Acetyl-D-glucosamine(anhydrous)N-Acetylmuramic acid  (cytosol)
   Genes: k141_398_205

14. N-Acetyl-D-glucosamine(anhydrous)N-Acetylmuramyl-tripeptide beta -1,4-N-acetylglucosaminidase (AGM3PH)
   N-Acetyl-D-glucosamine(anhydrous)N-Acetylmuramyl-tripeptide + H2O -> N-Acetyl-D-glucosamine + 1,6-anhydrous-N-Acetylmuramyl-tripeptide  (cytosol)
   Genes: k141_317_31

15. Anhydrous-N-Acetylmuramyl-tripeptide amidase (AM3PA)
   1,6-anhydrous-N-Acetylmuramyl-tripeptide + H2O -> L-alanine-D-glutamate-meso-2,6-diaminoheptanedioate + 1,6-anhydrous-N-Acetylmuramate  (cytosol)
   Genes: k141_398_205

16. N-Acetyl-D-glucosamine(anhydrous)N-Acetylmuramyl-tetrapeptide amidase (periplasm) (AGM4PApp)
   N-Acetyl-D-glucosamine(anhydrous)N-Acetylmuramyl-tetrapeptide + H2O -> L-alanine-D-glutamate-meso-2,6-diaminoheptanedioate-D-alanine + N-Acetyl-D-glucosamine(anhydrous)N-Acetylmuramic acid  (periplasm)
   Genes: k141_398_205

17. Tetrapeptide L,D-carboxypeptidase (periplasm) (4PCPpp)
   L-alanine-D-glutamate-meso-2,6-diaminoheptanedioate-D-alanine + H2O -> L-alanine-D-glutamate-meso-2,6-diaminoheptanedioate + D-Alanine  (periplasm)
   Genes: k141_996_17

18. N-Acetyl-D-glucosamine(anhydrous)N-Acetylmuramyl-tetrapeptide L,D-carboxypeptidase (periplasmic) (AGM4PCPpp)
   N-Acetyl-D-glucosamine(anhydrous)N-Acetylmuramyl-tetrapeptide + H2O -> D-Alanine + N-Acetyl-D-glucosamine(anhydrous)N-Acetylmuramyl-tripeptide  (periplasm)
   Genes: k141_996_17

19. GlcNAc-anhMurNAc tetrapeptide transport in via proton symport (periplasm) (AGM4Pt2pp)
   N-Acetyl-D-glucosamine(anhydrous)N-Acetylmuramyl-tetrapeptide [periplasm] + H+ [periplasm] -> N-Acetyl-D-glucosamine(anhydrous)N-Acetylmuramyl-tetrapeptide [cytosol] + H+ [cytosol]
   Genes: k141_815_5

20. N-Acetyl-D-glucosamine(anhydrous)N-Acetylmuramyl-tetrapeptide amidase (AGM4PA)
   N-Acetyl-D-glucosamine(anhydrous)N-Acetylmuramyl-tetrapeptide + H2O -> L-alanine-D-glutamate-meso-2,6-diaminoheptanedioate-D-alanine + N-Acetyl-D-glucosamine(anhydrous)N-Acetylmuramic acid  (cytosol)
   Genes: k141_398_205

21. Tetrapeptide L,D-carboxypeptidase (4PCP)
   L-alanine-D-glutamate-meso-2,6-diaminoheptanedioate-D-alanine + H2O -> L-alanine-D-glutamate-meso-2,6-diaminoheptanedioate + D-Alanine  (cytosol)
   Genes: k141_326_55

22. UDP-N-acetylmuramate:L-alanyl-gamma-D-glutamyl-meso-diaminopimelate-D-alanine ligase (UM4PL)
   L-alanine-D-glutamate-meso-2,6-diaminoheptanedioate-D-alanine + ATP + UDP-N-acetylmuramate -> ADP + H+ + Phosphate + UDP-N-acetylmuramoyl-L-alanyl-D-gamma-glutamyl-meso-2,6-diaminopimelate-D-alanine  (cytosol)
   Genes: k141_865_78

23. UDP-N-acetylmuramoyl-L-alanyl-D-gamma-glutamyl-meso-2,6-diaminopimelate-D-alanine L,D-carboxypeptidase (UM4PCP)
   H2O + UDP-N-acetylmuramoyl-L-alanyl-D-gamma-glutamyl-meso-2,6-diaminopimelate-D-alanine -> D-Alanine + UDP-N-acetylmuramoyl-L-alanyl-D-gamma-glutamyl-meso-2,6-diaminopimelate  (cytosol)
   Genes: k141_326_55

24. N-Acetyl-D-glucosamine(anhydrous)N-Acetylmuramyl-tetrapeptide L,D-carboxypeptidase (AGM4PCP)
   N-Acetyl-D-glucosamine(anhydrous)N-Acetylmuramyl-tetrapeptide + H2O -> D-Alanine + N-Acetyl-D-glucosamine(anhydrous)N-Acetylmuramyl-tripeptide  (cytosol)
   Genes: k141_326_55

25. N-Acetyl-D-glucosamine(anhydrous)N-Acetylmuramyl-tetrapeptide beta -1,4-N-acetylglucosaminidase (AGM4PH)
   N-Acetyl-D-glucosamine(anhydrous)N-Acetylmuramyl-tetrapeptide + H2O -> N-Acetyl-D-glucosamine + 1,6-anhydrous-N-Acetylmuramyl-tetrapeptide  (cytosol)
   Genes: k141_317_31

26. Anhydrous-N-Acetylmuramyl-tetrapeptide amidase (AM4PA)
   1,6-anhydrous-N-Acetylmuramyl-tetrapeptide + H2O -> L-alanine-D-glutamate-meso-2,6-diaminoheptanedioate-D-alanine + 1,6-anhydrous-N-Acetylmuramate  (cytosol)
   Genes: k141_398_205

27. Anhydrous-N-Acetylmuramyl-tetrapeptide L,D-carboxypeptidase (AM4PCP)
   1,6-anhydrous-N-Acetylmuramyl-tetrapeptide + H2O -> D-Alanine + 1,6-anhydrous-N-Acetylmuramyl-tripeptide  (cytosol)
   Genes: k141_326_55

28. Murein D,D-endopeptidase (murein5px4p) (periplasm) (MDDEP3pp)
   H2O + Two disacharide linked murein units, pentapeptide crosslinked tetrapeptide (A2pm->D-ala) (middle of chain) -> Two linked disacharide pentapeptide and tetrapeptide murein units (uncrosslinked, middle of chain)  (periplasm)
   Genes: k141_29_25 or k141_351_8 or k141_996_17

29. Murein D,D-endopeptidase (murein4px4px4p) (periplasm) (MDDEP4pp)
   H2O + Three disacharide linked murein units (tetrapeptide crosslinked tetrapeptide (A2pm->D-ala) & tetrapeptide corsslinked tetrapeptide (A2pm->D-ala)) (middle of chain) -> Three disacharide linked murein units (tetrapeptide crosslinked tetrapeptide (A2pm->D-ala), one uncrosslinked tetrapaptide) (middle of chain)  (periplasm)
   Genes: k141_29_25 or k141_351_8 or k141_996_17

30. Murein lytic transglycosylase (murein4px4p4p) (periplasm) (MLTGY4pp)
   Three disacharide linked murein units (tetrapeptide crosslinked tetrapeptide (A2pm->D-ala), one uncrosslinked tetrapaptide) (middle of chain) -> N-Acetyl-D-glucosamine(anhydrous)N-Acetylmuramyl-tetrapeptide + Two disacharide linked murein units, tetrapeptide corsslinked tetrapeptide (A2pm->D-ala) (middle of chain)  (periplasm)
   Genes: k141_1042_60 or k141_335_38 or k141_351_11

31. Murein D,D-endopeptidase (murein4px4p) (periplasm) (MDDEP1pp)
   H2O + Two disacharide linked murein units, tetrapeptide corsslinked tetrapeptide (A2pm->D-ala) (middle of chain) -> Two linked disacharide tetrapeptide murein units (uncrosslinked, middle of chain)  (periplasm)
   Genes: k141_29_25 or k141_351_8 or k141_996_17

32. Murein lytic transglycosylase (murein4p4p) (periplasm) (MLTGY1pp)
   Two linked disacharide tetrapeptide murein units (uncrosslinked, middle of chain) -> 2 N-Acetyl-D-glucosamine(anhydrous)N-Acetylmuramyl-tetrapeptide  (periplasm)
   Genes: k141_1042_60 or k141_335_38 or k141_351_11

33. Murein L,D-endopeptidase (murein3px3p) (periplasm) (MLDEP1pp)
   H2O + Two disacharide linked murein units, tripeptide crosslinked tripeptide (A2pm->A2pm) (middle of chain) -> Two linked disacharide tripeptide murein units (uncrosslinked, middle of chain)  (periplasm)
   Genes: k141_351_8 or k141_919_13 or k141_933_4

34. Murein lytic transglycosylase (murein3p3p) (periplasm) (MLTGY3pp)
   Two linked disacharide tripeptide murein units (uncrosslinked, middle of chain) -> 2 N-Acetyl-D-glucosamine(anhydrous)N-Acetylmuramyl-tripeptide  (periplasm)
   Genes: k141_1042_60 or k141_335_38 or k141_351_11

35. Murein L,D-endopeptidase (murein5px3p) (periplasm) (MLDEP2pp)
   H2O + Two disacharide linked murein units, pentapeptide corsslinked tripeptide (A2pm->A2pm) (middle of chain) -> Two linked disacharide pentapeptide and tripeptide murein units (uncrosslinked, middle of chain)  (periplasm)
   Genes: k141_351_8 or k141_919_13 or k141_933_4